Tryptophan metabolism in Escherichia coli KTE6
Subsystem of AGORA2 Escherichia coli KTE6, a genome-scale metabolic model of Escherichia coli KTE6, version 2.01. It holds 18 reactions and 28 genes.

- 5-hydroxy-L-tryptophan + H+ → CO2 + Serotonin in the cytosol. 5-Hydroxy-L-Tryptophan Decarboxy-Lyase (EC 4.1.1.28), encoded by WCG_RS16265 or WP_001005578.1.
- 5-hydroxykynurenine + H+ → 5-Hydroxykynurenamine + CO2 in the cytosol. 5-Hydroxykynurenamine Decarboxy-Lyase (EC 4.1.1.28), encoded by WCG_RS16265 or WP_001005578.1.
- 2 Acetyl-CoA ⇌ Acetoacetyl-CoA + CoA in the cytosol. Acetyl Coenzyme A C-Acetyltransferase (EC 2.3.1.9), encoded by (WCG_RS16810 or WCG_RS01870 or WP_000531977.1 or WP_000438747.1 or WCG_RS01300) or (WCG_RS01870 or WP_000786535.1 or WCG_RS16810 or WP_000656017.1 or WCG_RS22540 or WCG_RS01300).
- chorismate + L-glutamine → anthranilate + L-glutamate + H+ + Pyruvate in the cytosol. anthranilate synthase (EC 4.1.3.27), encoded by 1169327.3.3746_2_5.peg or 1169327.3.3747_1.peg.
- anthranilate + 5-Phospho-alpha-D-ribose 1-diphosphate → Diphosphate + N-(5-Phospho-D-ribosyl)anthranilate in the cytosol. anthranilate phosphoribosyltransferase (EC 2.4.2.18), encoded by 1169327.3.3746_2_5.peg.
- N-(5-Phospho-D-ribosyl)anthranilate ⇌ 1-(2-Carboxyphenylamino)-1-deoxy-D-ribulose 5-phosphate in the cytosol. phosphoribosylanthranilate isomerase (EC 5.3.1.24), encoded by 1169327.3.3745_9_6.peg.
- 1-(2-Carboxyphenylamino)-1-deoxy-D-ribulose 5-phosphate + H+ → C-(3-Indolyl)-glycerol 3-phosphate + CO2 + H2O in the cytosol. indole-3-glycerol-phosphate synthase (EC 4.1.1.48), encoded by 1169327.3.3745_9_6.peg.
- C-(3-Indolyl)-glycerol 3-phosphate + L-serine → Glyceraldehyde 3-phosphate + H2O + L-tryptophan in the cytosol. tryptophan synthase (indoleglycerol phosphate) (EC 4.2.1.20), encoded by 1169327.3.3743_10.peg or 1169327.3.3744_11.peg.
- C-(3-Indolyl)-glycerol 3-phosphate ⇌ Glyceraldehyde 3-phosphate + Indole in the cytosol. (1S,2R)-1-C-(indol-3-yl)glycerol 3-phosphate (EC 4.2.1.20), encoded by (WCG_RS06690 and WCG_RS06695) or WCG_RS12030.
- Indole + L-serine → H2O + L-tryptophan in the cytosol. tryptophan synthase (indole) (EC 4.2.1.122, 4.2.1.20), encoded by (WCG_RS06695 and WCG_RS06690) or WCG_RS12030.
- H+ + L-tryptophan → CO2 + Tryptamine in the cytosol. L-Tryptophan Decarboxy-Lyase (EC 4.1.1.28), encoded by WP_001005578.1 or WCG_RS16265.
- O2 + L-tryptophan → CO2 + H2O + Indole-3-acetamide in the cytosol. Tryptophan 2-monooxygenase (EC 1.13.12.3), no gene assigned.
- H2O + L-tryptophan → Indole + Ammonium + Pyruvate in the cytosol. Tryptophanase (L-tryptophan) irreversible, no gene assigned.
- chorismate + Ammonium → anthranilate + H2O + H+ + Pyruvate in the cytosol. anthranilate synthase 2 (EC 4.1.3.27), encoded by (WCG_RS06675 and WCG_RS06680) or (WCG_RS12160 or WP_000052198.1).
- 5-(beta-Formylethyl)-4,6-dihydroxypicolinate + H2O + NADP+ ⇌ 5-(beta-Carboxyethyl)-4,6-dihydroxypicolinate + 2 H+ + NADPH in the cytosol. 5-(2-Formylethyl)-4,6-dihydroxypicolinate: NADP+ Oxidoreductase, encoded by WCG_RS19235 or WP_000799949.1 or WP_001289165.1.
- 5-(beta-Formylethyl)-4,6-dihydroxypicolinate + H2O + NAD+ ⇌ 5-(beta-Carboxyethyl)-4,6-dihydroxypicolinate + 2 H+ + NADH in the cytosol. 5-(2-Formylethyl)-4,6-dihydroxypicolinate: NAD+ Oxidoreductase, encoded by WCG_RS19235 or WP_001289165.1 or WP_000799949.1.
- 2 3-hydroxyanthranilate + 4 O2 → Cinnavalininate + 2 Hydrogen peroxide + 4 H+ + 2 superoxide in the cytosol. Catalase (EC 1.11.1.6), encoded by WCG_RS16330 or WCG_RS04995.
- cis,cis-2-amino-3-(3-oxoprop-1-enyl)but-2-enedioate + H+ → 2-aminomuconate 6-semialdehyde(1-) + CO2 in the cytosol. Picolinic Acid Decarboxylase (EC 4.1.1.45), encoded by WP_001265681.1.

Genes: WCG_RS16265, WP_001005578.1, WCG_RS16810, WCG_RS01870, WP_000531977.1, WP_000438747.1, WCG_RS01300, WP_000786535.1, WP_000656017.1, WCG_RS22540, 1169327.3.3746_2_5.peg, 1169327.3.3747_1.peg, WCG_RS06675, WCG_RS06680, WCG_RS12160, WP_000052198.1, WCG_RS19235, WP_000799949.1, WP_001289165.1, WCG_RS16330, WCG_RS04995, 1169327.3.3745_9_6.peg, WP_001265681.1, 1169327.3.3743_10.peg, 1169327.3.3744_11.peg, WCG_RS06695, WCG_RS06690, WCG_RS12030